One subsystem of SRR22360817_bin.7 (ParkinsonLab/Chicken_microbiome), a genome-scale metabolic model of an organism or community that the file does not name: 19 reactions and 7 genes.

- Phosphate + Acetyl-CoA <-> CoA + Acetylphosphate in the cytosol. acetyl-CoA:phosphate acetyltransferase (EC 2.3.1.8), encoded by k141_10934_189_1181 or k141_34670_704_1681. KEGG R00230; MetaNetX MNXR103319.
- ATP + Acetate <-> ADP + Acetylphosphate in the cytosol. ATP:acetate phosphotransferase (EC 2.7.2.1), encoded by k141_10934_1270_2220 or k141_69119_127_1323. KEGG R00315; MetaNetX MNXR95269.
- NAD + Ethanol <-> H+ + NADH + Acetaldehyde in the cytosol. Ethanol:NAD+ oxidoreductase (EC 1.1.1.1), encoded by k141_199222_1696_560. KEGG R00754; MetaNetX MNXR95725.
- NAD + Glycerol <-> H+ + NADH + D-Glyceraldehyde in the cytosol. Glycerol:NAD+ oxidoreductase (EC 1.1.1.21, 1.1.1.139), encoded by k141_10558_1129_149 or k141_199222_1696_560. KEGG R01036; MetaNetX MNXR95709.
- NAD + Retinol <-> H+ + NADH + Retinal in the cytosol. Retinol:NAD+ oxidoreductase (EC 1.1.1.1), encoded by k141_199222_1696_560. KEGG R02124; MetaNetX MNXR103439.
- H+ + NADH + Propanal <-> NAD + Optal in the cytosol. Propane-1,3-diol:NAD+ 1-oxidoreductase (EC 1.1.1.202), encoded by k141_199222_1696_572. KEGG R02377; MetaNetX MNXR95727.
- NAD + 2-phenylethanol <-> H+ + NADH + alpha-Tolualdehyde in the cytosol. Phenylethylalcohol:NAD+ oxidoreductase (EC 1.1.1.1), encoded by k141_199222_1696_560. KEGG R02611; MetaNetX MNXR95722.
- NAD + Tyrosol <-> H+ + NADH + 4-Hydroxyphenylacetaldehyde in the cytosol. 4-Hydroxyphenylethanol:NAD+ oxidoreductase (EC 1.1.1.1), encoded by k141_199222_1696_560. KEGG R04304; MetaNetX MNXR108795.
- NAD + 5beta-Cholestane-3alpha,7alpha,26-triol <-> H+ + NADH + 3alpha,7alpha-Dihydroxy-5beta-cholestan-26-al in the cytosol. rxn03282 (EC 1.1.1.1), encoded by k141_199222_1696_560. KEGG R04805; MetaNetX MNXR109129.
- NAD + 3,4-Dihydroxyphenylethyleneglycol <-> H+ + NADH + 3,4-Dihydroxymandelaldehyde in the cytosol. 3,4-Dihydroxyphenylethyleneglycol:NAD+ oxidoreductase (EC 1.1.1.1), encoded by k141_199222_1696_560. KEGG R04880; MetaNetX MNXR94833.
- NAD + Isoamyl alcohol <-> H+ + NADH + 3-Methylbutanal in the cytosol. 3-Methylbutanol:NAD(P) oxidoreductase (EC 1.1.1.1), encoded by k141_199222_1696_560. MetaNetX MNXR95720.
- NAD + 1-Naphthalenemethanol <-> H+ + NADH + 1-Naphthaldehyde in the cytosol. 1-hydroxymethylnaphthalene:NAD+ oxidoreductase (EC 1.1.1.1), encoded by k141_199222_1696_560. KEGG R06917; MetaNetX MNXR110642.
- NAD + (2-Naphthyl)methanol <-> H+ + NADH + 2-Naphthaldehyde in the cytosol. (2-naphthyl)methanol:NAD+ oxidoreductase (EC 1.1.1.1), encoded by k141_199222_1696_560. KEGG R06927; MetaNetX MNXR110652.
- H+ + NADH + Chloral hydrate -> H2O + NAD + Trichloroethanol in the cytosol. Trichloroethanol:NAD+ oxidoreductase (EC 1.1.1.1), encoded by k141_199222_1696_560. KEGG R07105; MetaNetX MNXR110813.
- H+ + NADH + Aldophosphamide <-> NAD + Alcophosphamide in the cytosol. alcophosphamide:NAD+ oxidoreductase (EC 1.1.1.1), encoded by k141_199222_1696_560. KEGG R08281; MetaNetX MNXR111836.
- NAD + 2-Phenyl-1,3-propanediol monocarbamate <-> H+ + NADH + 3-Carbamoyl-2-phenylpropionaldehyde in the cytosol. 2-phenyl-1,3-propanediol monocarbamate:NAD+ oxidoreductase (EC 1.1.1.1), encoded by k141_199222_1696_560. KEGG R08306; MetaNetX MNXR111858.
- NAD + 4-Hydroxy-5-phenyltetrahydro-1,3-oxazin-2-one <-> H+ + NADH + 5-Phenyl-1,3-oxazinane-2,4-dione in the cytosol. 4-hydroxy-5-phenyltetrahydro-1,3-oxazin-2-one:NAD+ oxidoreductase (EC 1.1.1.1), encoded by k141_199222_1696_560. KEGG R08310; MetaNetX MNXR111862.
- NAD + trans-3-Chloro-2-propene-1-ol <-> H+ + NADH + 3-Chloroallyl aldehyde in the cytosol. trans-3-Chloro-2-propene-1-ol:NAD+ oxidoreductase (EC 1.1.1.1), encoded by k141_199222_1696_560. KEGG R05233; MetaNetX MNXR109409.
- NAD + cis-3-Chloro-2-propene-1-ol <-> H+ + NADH + cis-3-Chloroallyl aldehyde in the cytosol. cis-3-Chloro-2-propene-1-ol:NAD+ oxidoreductase (EC 1.1.1.1), encoded by k141_199222_1696_560. KEGG R05234; MetaNetX MNXR109410.

Genes: k141_10934_189_1181, k141_34670_704_1681, k141_10934_1270_2220, k141_69119_127_1323, k141_199222_1696_560, k141_10558_1129_149, k141_199222_1696_572

Subsystem: acetylene degradation